One subsystem of AGORA2 Escherichia coli KTE54, a genome-scale metabolic model of Escherichia coli KTE54, version 2.01: 4 reactions and 13 genes.

reaction | equation | compartment | EC | gene rule | PMID
Retinol Dehydrogenase (All-Trans) | NAD+ + All-trans-Retinol <=> H+ + NADH + All-trans-Retinal | cytosol | 1.1.1.1, 1.1.1.105 | A1SG_RS16240 or WP_001362455.1 or A1SG_RS13940 or WP_000061765.1 or WP_001058802.1 or A1SG_RS08685 or A1SG_RS19625 or WP_000645191.1 or A1SG_RS09585 | -
Retinol Isomerase (11-Cis) | All-trans-Retinol <=> 11-cis-retinol | cytosol | 5.2.1.7 | WP_001216325.1 | -
Long-Chain-Alcohol O-Fatty-Acyltransferase | Palmitoyl-CoA (n-C16:0CoA) + 11-cis-retinol <=> 11-Cis-Retinyl-Palmitate + CoA | cytosol | 2.3.1.75, 2.3.1.76, 2.3.1.135 | A1SG_RS04745 or WP_000582992.1 or WP_000086716.1 | -
Acyl-CoA:retinol O-acyltransferase | Acyl coenzyme A + All-trans-Retinol <=> Retinyl Ester + CoA + H+ | cytosol | - | WP_000086716.1 or WP_000582992.1 or A1SG_RS04745 | -

Genes: A1SG_RS04745, WP_000582992.1, WP_000086716.1, A1SG_RS16240, WP_001362455.1, A1SG_RS13940, WP_000061765.1, WP_001058802.1, A1SG_RS08685, A1SG_RS19625, WP_000645191.1, A1SG_RS09585, WP_001216325.1

Subsystem: Vitamin A metabolism